urea cycle in Acutalibacter muris
Subsystem of KB18 (AGStecher/OMM12-Resource), a genome-scale metabolic model of Acutalibacter muris. It holds 4 reactions and 4 genes.

1. Carbon-dioxide:ammonia ligase (ADP-forming,carbamate-phosphorylating), EC 6.3.4.16, 2.7.2.5
   CO2 + H2O + 2 ATP + NH3 => 3 H+ + 2 ADP + Phosphate + Carbamoylphosphate  (cytosol)
   Genes: QQR30792_1
   KEGG R00149; MetaNetX MNXR96884

2. Carbamoyl-phosphate:L-ornithine carbamoyltransferase, EC 2.1.3.3
   Carbamoylphosphate + Ornithine => H+ + Phosphate + Citrulline  (cytosol)
   Genes: QQR29987_1
   KEGG R01398; MetaNetX MNXR102137

3. L-Citrulline:L-aspartate ligase (AMP-forming), EC 6.3.4.5
   ATP + L-Aspartate + Citrulline => 2 H+ + AMP + PPi + L-Argininosuccinate  (cytosol)
   Genes: QQR29979_1
   MetaNetX MNXR95949

4. 2-(Nomega-L-arginino)succinate arginine-lyase (fumarate-forming), EC 4.3.2.1
   L-Argininosuccinate <=> L-Arginine + Fumarate  (cytosol)
   Genes: QQR29981_1
   MetaNetX MNXR95948

Genes: QQR30792_1, QQR29981_1, QQR29987_1, QQR29979_1